GCA_013393365.1 (dienerlab/2026_strain_course): even iso-branched-chain fatty acid biosynthesis
Organism: an organism or community that the file does not name
82 reactions and 8 genes.

1. L-Leucine:2-oxoglutarate aminotransferase (rxn00806_c0), EC 2.6.1.42
   2-Oxoglutarate + L-Leucine <-> L-Glutamate + 4MOP  (cytosol)
   Genes: AP022321_1_1069

2. L-Valine:2-oxoglutarate aminotransferase (rxn00903_c0), EC 2.6.1.42
   2-Oxoglutarate + L-Valine <-> L-Glutamate + 3-Methyl-2-oxobutanoate  (cytosol)
   Genes: AP022321_1_1069

3. L-Isoleucine:2-oxoglutarate aminotransferase (rxn01575_c0), EC 2.6.1.42
   2-Oxoglutarate + L-Isoleucine <-> L-Glutamate + 3MOP  (cytosol)
   Genes: AP022321_1_1069

4. Dodecanoyl-[acyl-carrier protein]:malonyl-CoA C-acyltransferase(decarboxylating, oxoacyl- and enoyl-reducing) (rxn05324_c0), EC 1.3.1.9
   H+ + NADH + (2E)-Dodecenoyl-[acp] -> NAD + Dodecanoyl-ACP  (cytosol)
   Genes: AP022321_1_1106 or AP022321_1_1113

5. dodecanoyl-[acyl-carrier-protein]:malonyl-[acyl-carrier-protein] C-acyltransferase (decarboxylating) (rxn05345_c0), EC 2.3.1.179, 2.3.1.41
   H+ + Dodecanoyl-ACP + Malonyl-acyl-carrierprotein- -> CO2 + 3-oxotetradecanoyl-acp + ACP  (cytosol)
   Genes: AP022321_1_1101 or AP022321_1_1107

6. (3R)-3-Hydroxytetradecanoyl-[acyl-carrier-protein]:NADP+ oxidoreductase (rxn05342_c0), EC 1.1.1.100
   NADP + HMA <-> H+ + NADPH + 3-oxotetradecanoyl-acp  (cytosol)
   Genes: AP022321_1_1104

7. Dodecanoyl-[acyl-carrier-protein] hydrolase (rxn06556_c0), EC 3.1.2.21
   H2O + Dodecanoyl-ACP -> H+ + ACP + ddca  (cytosol)
   Genes: AP022321_1_1231 or AP022321_1_1717

8. (3R)-3-Hydroxybutanoyl-[acyl-carrier-protein] hydro-lyase (rxn05329_c0), EC 4.2.1.59
   (R)-3-Hydroxybutanoyl-[acyl-carrier protein] -> H2O + But-2-enoyl-[acyl-carrier protein]  (cytosol)

9. Butyryl-[acyl-carrier protein]:malonyl-CoA C-acyltransferase(decarboxylating, oxoacyl- and enoyl-reducing) (rxn05322_c0), EC 1.3.1.9
   H+ + NADH + But-2-enoyl-[acyl-carrier protein] -> NAD + Butyryl-ACP  (cytosol)
   Genes: AP022321_1_1106 or AP022321_1_1113

10. butyryl-[acyl-carrier protein]:malonyl-[acyl-carrier-protein] C-acyltransferase (decarboxylating) (rxn05346_c0), EC 2.3.1.179, 2.3.1.41
   H+ + Butyryl-ACP + Malonyl-acyl-carrierprotein- -> CO2 + 3-Oxohexanoyl-[acp] + ACP  (cytosol)
   Genes: AP022321_1_1101 or AP022321_1_1107

11. (3R)-3-Hydroxyhexanoyl-[acyl-carrier-protein]:NADP+ oxidoreductase (rxn05337_c0), EC 1.1.1.100
   NADP + D-3-Hydroxyhexanoyl-[acp] <-> H+ + NADPH + 3-Oxohexanoyl-[acp]  (cytosol)
   Genes: AP022321_1_1104

12. Butyryl-[acyl-carrier protein]:malonyl-CoA C-acyltransferase(decarboxylating, oxoacyl- and enoyl-reducing and thioester-hydrolysing) (rxn05353_c0), EC 1.3.1.10, 1.3.1.104, 1.3.1.39
   H+ + NADPH + But-2-enoyl-[acyl-carrier protein] -> NADP + Butyryl-ACP  (cytosol)
   Genes: AP022321_1_1106 or AP022321_1_1113

13. 3-hydroxyacyl-[acyl-carrier-protein] dehydratase (n-C4:0) (rxn07981_c0), EC 4.2.1.59
   (R)-3-Hydroxyacyl-[acyl-carrier protein] <-> H2O + But-2-enoyl-[acyl-carrier protein]  (cytosol)

14. (3R)-3-Hydroxybutanoyl-[acyl-carrier-protein] hydro-lyase (rxn05330_c0), EC 4.2.1.59
   D-3-Hydroxyhexanoyl-[acp] <-> H2O + (2E)-Hexenoyl-[acp]  (cytosol)

15. Hexanoyl-[acyl-carrier protein]:malonyl-CoA C-acyltransferase(decarboxylating, oxoacyl- and enoyl-reducing) (rxn05326_c0), EC 1.3.1.9
   H+ + NADH + (2E)-Hexenoyl-[acp] -> NAD + Hexanoyl-ACP  (cytosol)
   Genes: AP022321_1_1106 or AP022321_1_1113

16. hexanoyl-[acyl-carrier protein]:malonyl-[acyl-carrier-protein] C-acyltransferase (decarboxylating) (rxn05350_c0), EC 2.3.1.179, 2.3.1.41
   H+ + Hexanoyl-ACP + Malonyl-acyl-carrierprotein- -> CO2 + 3-oxooctanoyl-acp + ACP  (cytosol)
   Genes: AP022321_1_1101 or AP022321_1_1107

17. (3R)-3-Hydroxyoctanoyl-[acyl-carrier-protein]:NADP+ oxidoreductase (rxn05341_c0), EC 1.1.1.100
   NADP + (R)-3-Hydroxyoctanoyl-[acyl-carrier protein] <-> H+ + NADPH + 3-oxooctanoyl-acp  (cytosol)
   Genes: AP022321_1_1104

18. Hexanoyl-[acyl-carrier protein]:oxoacyl- and enoyl-reducing and thioester-hydrolysing) (rxn05357_c0), EC 1.3.1.10, 1.3.1.104, 1.3.1.39
   H+ + NADPH + (2E)-Hexenoyl-[acp] -> NADP + Hexanoyl-ACP  (cytosol)
   Genes: AP022321_1_1106 or AP022321_1_1113

19. (3R)-3-Hydroxypalmitoyl-[acyl-carrier-protein] hydro-lyase (rxn05332_c0), EC 4.2.1.59
   R-3-hydroxypalmitoyl-acyl-carrierprotein- <-> H2O + (2E)-Hexadecenoyl-[acp]  (cytosol)

20. Hexadecanoyl-[acyl-carrier protein]:malonyl-CoA C-acyltransferase(decarboxylating, oxoacyl- and enoyl-reducing) (rxn05328_c0), EC 1.3.1.9
   H+ + NADH + (2E)-Hexadecenoyl-[acp] -> NAD + hexadecanoyl-acp  (cytosol)
   Genes: AP022321_1_1106 or AP022321_1_1113

21. Hexadecanoyl-[acyl-carrier protein:malonyl-CoA C-acyltransferase(decarboxylating, oxoacyl- and enoyl-reducing and thioester-hydrolysing) (rxn05354_c0), EC 1.3.1.10, 1.3.1.104, 1.3.1.39
   H+ + NADPH + (2E)-Hexadecenoyl-[acp] -> NADP + hexadecanoyl-acp  (cytosol)
   Genes: AP022321_1_1106 or AP022321_1_1113

22. trans hexadecenoyl-[acp] reductase (rxn08392_c0), EC 1.3.1.9
   H+ + NADH + (2E)-Hexadecenoyl-[acp] -> NAD + Palmitoyl-ACP  (cytosol)
   Genes: AP022321_1_1106 or AP022321_1_1113

23. trans hexadecenoyl-[acp] reductase (NADPH, B-specific) (rxn08393_c0), EC 1.3.1.10, 1.3.1.104, 1.3.1.39
   H+ + NADPH + (2E)-Hexadecenoyl-[acp] <-> NADP + Palmitoyl-ACP  (cytosol)
   Genes: AP022321_1_1106 or AP022321_1_1113

24. (3R)-3-Hydroxybutanoyl-[acyl-carrier-protein] hydro-lyase (rxn05334_c0), EC 4.2.1.59
   (R)-3-Hydroxyoctanoyl-[acyl-carrier protein] -> H2O + (2E)-Octenoyl-[acp]  (cytosol)

25. Octanoyl-[acyl-carrier protein]:malonyl-CoA C-acyltransferase(decarboxylating, oxoacyl- and enoyl-reducing) (rxn05325_c0), EC 1.3.1.9
   H+ + NADH + (2E)-Octenoyl-[acp] -> NAD + Octanoyl-ACP  (cytosol)
   Genes: AP022321_1_1106 or AP022321_1_1113

26. Octanoyl-[acyl-carrier protein]:malonyl-[acyl-carrier-protein] C-acyltransferase (decarboxylating) (rxn05343_c0), EC 2.3.1.179, 2.3.1.41
   H+ + Octanoyl-ACP + Malonyl-acyl-carrierprotein- -> CO2 + 3-oxodecanoyl-acp + ACP  (cytosol)
   Genes: AP022321_1_1101 or AP022321_1_1107

27. (3R)-3-Hydroxydecanoyl-[acyl-carrier-protein]:NADP+ oxidoreductase (rxn05338_c0), EC 1.1.1.100
   H+ + NADPH + 3-oxodecanoyl-acp -> NADP + (R)-3-Hydroxydecanoyl-[acyl-carrier protein]  (cytosol)
   Genes: AP022321_1_1104

28. (3R)-3-Hydroxybutanoyl-[acyl-carrier-protein] hydro-lyase (rxn05333_c0), EC 4.2.1.59
   (R)-3-Hydroxydecanoyl-[acyl-carrier protein] <-> H2O + (2E)-Decenoyl-[acp]  (cytosol)

29. Decanoyl-[acyl-carrier protein]:malonyl-CoA C-acyltransferase(decarboxylating, oxoacyl- and enoyl-reducing) (rxn05327_c0), EC 1.3.1.9
   H+ + NADH + (2E)-Decenoyl-[acp] -> NAD + Decanoyl-ACP  (cytosol)
   Genes: AP022321_1_1106 or AP022321_1_1113

30. Decanoyl-[acyl-carrier protein]:malonyl-[acyl-carrier-protein] C-acyltransferase (decarboxylating) (rxn05348_c0), EC 2.3.1.179, 2.3.1.41
   H+ + Decanoyl-ACP + Malonyl-acyl-carrierprotein- -> CO2 + 3-oxododecanoyl-acp + ACP  (cytosol)
   Genes: AP022321_1_1101 or AP022321_1_1107

31. (3R)-3-Hydroxydodecanoyl-[acyl-carrier-protein]:NADP+ oxidoreductase (rxn05340_c0), EC 1.1.1.100
   NADP + D-3-Hydroxydodecanoyl-[acp] <-> H+ + NADPH + 3-oxododecanoyl-acp  (cytosol)
   Genes: AP022321_1_1104

32. Decanoyl-[acyl-carrier protein]:malonyl-CoA C-acyltransferase(decarboxylating, oxoacyl- and enoyl-reducing and thioester-hydrolysing) (rxn05356_c0), EC 1.3.1.10, 1.3.1.104, 1.3.1.39
   H+ + NADPH + (2E)-Decenoyl-[acp] -> NADP + Decanoyl-ACP  (cytosol)
   Genes: AP022321_1_1106 or AP022321_1_1113

33. Octanoyl-[acyl-carrier protein]:malonyl-CoA C-acyltransferase(decarboxylating, oxoacyl- and enoyl-reducing and thioester-hydrolysing) (rxn05352_c0), EC 1.3.1.10, 1.3.1.104, 1.3.1.39
   H+ + NADPH + (2E)-Octenoyl-[acp] -> NADP + Octanoyl-ACP  (cytosol)
   Genes: AP022321_1_1106 or AP022321_1_1113

34. (3R)-3-Hydroxypalmitoyl-[acyl-carrier-protein] hydro-lyase (rxn05335_c0), EC 4.2.1.59
   HMA <-> H2O + (2E)-Tetradecenoyl-[acp]  (cytosol)

35. Tetradecanoyl-[acyl-carrier protein]:malonyl-CoA C-acyltransferase(decarboxylating, oxoacyl- and enoyl-reducing) (rxn05323_c0), EC 1.3.1.9
   H+ + NADH + (2E)-Tetradecenoyl-[acp] -> NAD + Myristoyl-ACP  (cytosol)
   Genes: AP022321_1_1106 or AP022321_1_1113

36. Tetradecanoyl-[acyl-carrier protein]:malonyl-[acyl-carrier-protein] C-acyltransferase (decarboxylating) (rxn05344_c0), EC 2.3.1.179, 2.3.1.41
   H+ + Myristoyl-ACP + Malonyl-acyl-carrierprotein- -> CO2 + 3-oxohexadecanoyl-acp + ACP  (cytosol)
   Genes: AP022321_1_1101 or AP022321_1_1107

37. (3R)-3-Hydroxypalmitoyl-[acyl-carrier-protein]:NADP+ oxidoreductase (rxn05336_c0), EC 1.1.1.100
   NADP + R-3-hydroxypalmitoyl-acyl-carrierprotein- <-> H+ + NADPH + 3-oxohexadecanoyl-acp  (cytosol)
   Genes: AP022321_1_1104

38. Tetradecanoyl-[acyl-carrier protein]:malonyl-CoA C-acyltransferase(decarboxylating, oxoacyl- and enoyl-reducing and thioester-hydrolysing) (rxn05351_c0), EC 1.3.1.10, 1.3.1.104, 1.3.1.39
   H+ + NADPH + (2E)-Tetradecenoyl-[acp] -> NADP + Myristoyl-ACP  (cytosol)
   Genes: AP022321_1_1106 or AP022321_1_1113

39. (3R)-3-Hydroxybutanoyl-[acyl-carrier protein]:NADP+ oxidoreductase (rxn05339_c0), EC 1.1.1.100
   NADP + (R)-3-Hydroxybutanoyl-[acyl-carrier protein] <-> H+ + NADPH + Acetoacetyl-ACP  (cytosol)
   Genes: AP022321_1_1104

40. Acyl-[acyl-carrier-protein]:malonyl-[acyl-carrier-protein] C-acyltransferase (decarboxylating) (rxn05347_c0), EC 2.3.1.179, 2.3.1.41
   H+ + Malonyl-acyl-carrierprotein- + Acetyl-ACP -> CO2 + Acetoacetyl-ACP + ACP  (cytosol)
   Genes: AP022321_1_1101 or AP022321_1_1107

41. Dodecanoyl-[acyl-carrier protein]: malonyl-CoA C-acyltransferase(decarboxylating, oxoacyl- and enoyl-reducing and thioester-hydrolysing) (rxn05355_c0), EC 1.3.1.10, 1.3.1.104, 1.3.1.39
   H+ + NADPH + (2E)-Dodecenoyl-[acp] -> NADP + Dodecanoyl-ACP  (cytosol)
   Genes: AP022321_1_1106 or AP022321_1_1113

42. 4-methyl-3-oxo-hexanoyl-ACP:NADP+ oxidoreductase (rxn05360_c0), EC 1.1.1.100
   H+ + NADPH + 4-methyl-3-oxo-hexanoyl-ACP <-> NADP + 4-methyl-3-hydroxy-hexanoyl-ACP  (cytosol)
   Genes: AP022321_1_1104

43. 6-methyl-3-oxo-octanoyl-ACP:NADP+ oxidoreductase (rxn05364_c0), EC 1.1.1.100
   H+ + NADPH + 6-methyl-3-oxo-octanoyl-ACP <-> NADP + 6-methyl-3-hydroxy-octanoyl-ACP  (cytosol)
   Genes: AP022321_1_1104

44. 8-methyl-3-oxo-decanoyl-ACP:NADP+ oxidoreductase (rxn05368_c0), EC 1.1.1.100
   H+ + NADPH + 8-methyl-3-oxo-decanoyl-ACP <-> NADP + 8-methyl-3-hydroxy-decanoyl-ACP  (cytosol)
   Genes: AP022321_1_1104

45. 10-methyl-3-oxo-dodecanoyl-ACP:NADP+ oxidoreductase (rxn05372_c0), EC 1.1.1.100
   H+ + NADPH + 10-methyl-3-oxo-dodecanoyl-ACP <-> NADP + 10-methyl-3-hydroxy-dodecanoyl-ACP  (cytosol)
   Genes: AP022321_1_1104

46. 12-methyl-3-oxo-tetra-decanoyl-ACP:NADP+ oxidoreductase (rxn05376_c0), EC 1.1.1.100
   H+ + NADPH + 12-methyl-3-oxo-tetra-decanoyl-ACP <-> NADP + 12-methyl-3-hydroxy-tetra-decanoyl-ACP  (cytosol)
   Genes: AP022321_1_1104

47. 14-methyl-3-oxo-hexa-decanoyl-ACP:NADP+ oxidoreductase (rxn05380_c0), EC 1.1.1.100
   H+ + NADPH + 14-methyl-3-oxo-hexa-decanoyl-ACP <-> NADP + 14-methyl-3-hydroxy-hexa-decanoyl-ACP  (cytosol)
   Genes: AP022321_1_1104

48. 5-methyl-3-oxo-hexanoyl-ACP:NADP+ oxidoreductase (rxn05385_c0), EC 1.1.1.100
   H+ + NADPH + 5-methyl-3-oxo-hexanoyl-ACP <-> NADP + 5-methyl-3-hydroxy-hexanoyl-ACP  (cytosol)
   Genes: AP022321_1_1104

49. 7-methyl-3-oxo-octanoyl-ACP:NADP+ oxidoreductase (rxn05389_c0), EC 1.1.1.100
   H+ + NADPH + 7-methyl-3-oxo-octanoyl-ACP <-> NADP + 7-methyl-3-hydroxy-octanoyl-ACP  (cytosol)
   Genes: AP022321_1_1104

50. 9-methyl-3-oxo-decanoyl-ACP:NADP+ oxidoreductase (rxn05393_c0), EC 1.1.1.100
   H+ + NADPH + 9-methyl-3-oxo-decanoyl-ACP <-> NADP + 9-methyl-3-hydroxy-decanoyl-ACP  (cytosol)
   Genes: AP022321_1_1104

51. 11-methyl-3-oxo-dodecanoyl-ACP:NADP+ oxidoreductase (rxn05397_c0), EC 1.1.1.100
   H+ + NADPH + 11-methyl-3-oxo-dodecanoyl-ACP <-> NADP + 11-methyl-3-hydroxy-dodecanoyl-ACP  (cytosol)
   Genes: AP022321_1_1104

52. 13-methyl-3-oxo-tetra-decanoyl-ACP:NADP+ oxidoreductase (rxn05401_c0), EC 1.1.1.100
   H+ + NADPH + 13-methyl-3-oxo-tetra-decanoyl-ACP <-> NADP + 13-methyl-3-hydroxy-tetra-decanoyl-ACP  (cytosol)
   Genes: AP022321_1_1104

53. 15-methyl-3-oxo-hexa-decanoyl-ACP:NADP+ oxidoreductase (rxn05405_c0), EC 1.1.1.100
   H+ + NADPH + 15-methyl-3-oxo-hexa-decanoyl-ACP <-> NADP + 15-methyl-3-hydroxy-hexa-decanoyl-ACP  (cytosol)
   Genes: AP022321_1_1104

54. 4-methyl-3-oxo-pentanoyl-ACP:NADP+ oxidoreductase (rxn05410_c0), EC 1.1.1.100
   H+ + NADPH + 4-methyl-3-oxo-pentanoyl-ACP <-> NADP + 4-methyl-3-hydroxy-pentanoyl-ACP  (cytosol)
   Genes: AP022321_1_1104

55. 6-methyl-3-oxo-heptanoyl-ACP:NADP+ oxidoreductase (rxn05414_c0), EC 1.1.1.100
   H+ + NADPH + 6-methyl-3-oxo-heptanoyl-ACP <-> NADP + 6-methyl-3-hydroxy-heptanoyl-ACP  (cytosol)
   Genes: AP022321_1_1104

56. 8-methyl-3-oxo-nonanoyl-ACP:NADP+ oxidoreductase (rxn05418_c0), EC 1.1.1.100
   H+ + NADPH + 8-methyl-3-oxo-nonanoyl-ACP <-> NADP + 8-methyl-3-hydroxy-nonanoyl-ACP  (cytosol)
   Genes: AP022321_1_1104

57. 10-methyl-3-oxo-undecanoyl-ACP:NADP+ oxidoreductase (rxn05422_c0), EC 1.1.1.100
   H+ + NADPH + 10-methyl-3-oxo-undecanoyl-ACP <-> NADP + 10-methyl-3-hydroxy-undecanoyl-ACP  (cytosol)
   Genes: AP022321_1_1104

58. 12-methyl-3-oxo-tridecanoyl-ACP:NADP+ oxidoreductase (rxn05426_c0), EC 1.1.1.100
   H+ + NADPH + 12-methyl-3-oxo-tridecanoyl-ACP <-> NADP + 12-methyl-3-hydroxy-tridecanoyl-ACP  (cytosol)
   Genes: AP022321_1_1104

59. 14-methyl-3-oxo-pentadecanoyl-ACP:NADP+ oxidoreductase (rxn05430_c0), EC 1.1.1.100
   H+ + NADPH + 14-methyl-3-oxo-pentadecanoyl-ACP <-> NADP + 14-methyl-3-hydroxy-pentadecanoyl-ACP  (cytosol)
   Genes: AP022321_1_1104

60. 3-Hydroxyoctodecanoyl-ACP:NADP+ oxidoreductase (rxn05461_c0), EC 1.1.1.100
   H+ + NADPH + 3-Oxooctodecanoyl-ACP <-> NADP + 3-Hydroxyoctodecanoyl-ACP  (cytosol)
   Genes: AP022321_1_1104

61. acyl-[acyl-carrier-protein]:NAD+ oxidoreductase (rxn05994_c0), EC 1.3.1.9
   H+ + NADH + trans-2,3-Dehydroacyl-[acyl-carrier protein] -> NAD + Acyl-[acyl-carrier protein]  (cytosol)
   Genes: AP022321_1_1106 or AP022321_1_1113

62. Acyl-[acyl-carrier protein]:NADP+ oxidoreductase (A-specific) (rxn05995_c0), EC 1.3.1.10, 1.3.1.104, 1.3.1.39
   H+ + NADPH + trans-2,3-Dehydroacyl-[acyl-carrier protein] -> NADP + Acyl-[acyl-carrier protein]  (cytosol)
   Genes: AP022321_1_1106 or AP022321_1_1113

63. (3R)-3-Hydroxypalmitoyl-[acyl-carrier protein] hydro-lyase (rxn06698_c0), EC 4.2.1.59
   R-3-hydroxypalmitoyl-acyl-carrierprotein- <-> H2O + 2-Hexadecenoyl-[acyl-carrier protein]  (cytosol)

64. rxn07579 (rxn07579_c0), EC 1.3.1.9
   H+ + NADH + (2E)-Octadecenoyl-[acp] -> NAD + Stearoyl-[acyl-carrier protein]  (cytosol)
   Genes: AP022321_1_1106 or AP022321_1_1113

65. 3-oxoacyl-[acyl-carrier-protein] reductase (n-C12:1) (rxn07987_c0), EC 1.1.1.100
   H+ + NADPH + 3-oxo-cis-dodec-5-enoyl-[acyl-carrier protein] <-> NADP + (R)-3-hydroxy-cis-dodec-5-enoyl-[acyl-carrier protein]  (cytosol)
   Genes: AP022321_1_1104

66. 3-hydroxyacyl-[acyl-carrier-protein] dehydratase (n-C12:1) (rxn07976_c0), EC 4.2.1.59
   (R)-3-hydroxy-cis-dodec-5-enoyl-[acyl-carrier protein] -> H2O + trans-3-cis-5-dodecenoyl-[acyl-carrier protein]  (cytosol)

67. enoyl-[acyl-carrier-protein] reductase (NADH) (n-C12:1) (rxn08386_c0), EC 1.3.1.9
   H+ + NADH + trans-3-cis-5-dodecenoyl-[acyl-carrier protein] <-> NAD + cis-dodec-5-enoyl-[acyl-carrier protein]  (cytosol)
   Genes: AP022321_1_1106 or AP022321_1_1113

68. enoyl-[acyl-carrier-protein] reductase (NADPH) (n-C12:1) (rxn08387_c0), EC 1.3.1.10, 1.3.1.104, 1.3.1.39
   H+ + NADPH + trans-3-cis-5-dodecenoyl-[acyl-carrier protein] <-> NADP + cis-dodec-5-enoyl-[acyl-carrier protein]  (cytosol)
   Genes: AP022321_1_1106 or AP022321_1_1113

69. 3-oxoacyl-[acyl-carrier-protein] reductase (n-C14:1) (rxn07989_c0), EC 1.1.1.100
   H+ + NADPH + 3-oxo-cis-myristol-7-eoyl-[acyl-carrier protein] <-> NADP + (R)-3-hydroxy-cis-myristol-7-eoyl-[acyl-carrier protein]  (cytosol)
   Genes: AP022321_1_1104

70. 3-hydroxyacyl-[acyl-carrier-protein] dehydratase (n-C14:1) (rxn07977_c0), EC 4.2.1.59
   (R)-3-hydroxy-cis-myristol-7-eoyl-[acyl-carrier protein] -> H2O + trans-3-cis-7-myristoleoyl-[acyl-carrier protein]  (cytosol)

71. enoyl-[acyl-carrier-protein] reductase (NADH) (n-C14:1) (rxn08390_c0), EC 1.3.1.9
   H+ + NADH + trans-3-cis-7-myristoleoyl-[acyl-carrier protein] <-> NAD + Tetradecenoyl-ACP  (cytosol)
   Genes: AP022321_1_1106 or AP022321_1_1113

72. enoyl-[acyl-carrier-protein] reductase (NADPH) (n-C14:1) (rxn08391_c0), EC 1.3.1.10, 1.3.1.104, 1.3.1.39
   H+ + NADPH + trans-3-cis-7-myristoleoyl-[acyl-carrier protein] <-> NADP + Tetradecenoyl-ACP  (cytosol)
   Genes: AP022321_1_1106 or AP022321_1_1113

73. 3-oxoacyl-[acyl-carrier-protein] reductase (n-C16:1) (rxn07991_c0), EC 1.1.1.100
   H+ + NADPH + 3-oxo-cis-palm-9-eoyl-[acyl-carrier protein] <-> NADP + (R)-3-hydroxy-cis-palm-9-eoyl-[acyl-carrier protein]  (cytosol)
   Genes: AP022321_1_1104

74. 3-hydroxyacyl-[acyl-carrier-protein] dehydratase (n-C16:1) (rxn07978_c0), EC 4.2.1.59
   (R)-3-hydroxy-cis-palm-9-eoyl-[acyl-carrier protein] -> H2O + trans-3-cis-9-palmitoleoyl-[acyl-carrier protein]  (cytosol)

75. enoyl-[acyl-carrier-protein] reductase (NADH) (n-C16:1) (rxn08394_c0), EC 1.3.1.9
   H+ + NADH + trans-3-cis-9-palmitoleoyl-[acyl-carrier protein] <-> NAD + Hexadecenoyl-ACP  (cytosol)
   Genes: AP022321_1_1106 or AP022321_1_1113

76. enoyl-[acyl-carrier-protein] reductase (NADPH) (n-C16:1) (rxn08395_c0), EC 1.3.1.10, 1.3.1.104, 1.3.1.39
   H+ + NADPH + trans-3-cis-9-palmitoleoyl-[acyl-carrier protein] <-> NADP + Hexadecenoyl-ACP  (cytosol)
   Genes: AP022321_1_1106 or AP022321_1_1113

77. 3-oxoacyl-[acyl-carrier-protein] reductase (n-C18:0) (rxn07992_c0), EC 1.1.1.100
   H+ + NADPH + 3-Oxooctadecanoyl-[acyl-carrier protein] <-> NADP + R-3-Hydroxyoctadecanoyl-acyl-carrierprotein-  (cytosol)
   Genes: AP022321_1_1104

78. 3-hydroxyacyl-[acyl-carrier-protein] dehydratase (n-C18:0) (rxn07979_c0), EC 4.2.1.59
   R-3-Hydroxyoctadecanoyl-acyl-carrierprotein- -> H2O + trans-octadec-2-enoyl-[acyl-carrier protein]  (cytosol)

79. 3-oxoacyl-[acyl-carrier-protein] reductase (n-C18:1) (rxn07993_c0), EC 1.1.1.100
   H+ + NADPH + 3-oxo-cis-vacc-11-enoyl-[acyl-carrier protein] <-> NADP + (R)-3-hydroxy-cis-vacc-11-enoyl-[acyl-carrier protein]  (cytosol)
   Genes: AP022321_1_1104

80. 3-hydroxyacyl-[acyl-carrier-protein] dehydratase (n-C18:1) (rxn07980_c0), EC 4.2.1.59
   (R)-3-hydroxy-cis-vacc-11-enoyl-[acyl-carrier protein] -> H2O + trans-3-cis-11-vacceoyl-[acyl-carrier protein]  (cytosol)

81. enoyl-[acyl-carrier-protein] reductase (NADH) (n-C18:1) (rxn08398_c0), EC 1.3.1.9
   H+ + NADH + trans-3-cis-11-vacceoyl-[acyl-carrier protein] <-> NAD + Octadecenoyl-ACP  (cytosol)
   Genes: AP022321_1_1106 or AP022321_1_1113

82. enoyl-[acyl-carrier-protein] reductase (NADPH) (n-C18:1) (rxn08399_c0), EC 1.3.1.10, 1.3.1.104, 1.3.1.39
   H+ + NADPH + trans-3-cis-11-vacceoyl-[acyl-carrier protein] <-> NADP + Octadecenoyl-ACP  (cytosol)
   Genes: AP022321_1_1106 or AP022321_1_1113

Genes: AP022321_1_1069, AP022321_1_1106, AP022321_1_1113, AP022321_1_1104, AP022321_1_1101, AP022321_1_1107, AP022321_1_1231, AP022321_1_1717